A KEGG organism pathway
Organism: Francisella philomiragia GA01-2801 (Prokaryotes > Bacteria > other Gammaproteobacteria > Francisella)
Projected from a reference pathway through KEGG orthologs, so not all of it need apply to this organism.

Reaction sequence 1
1) 5-Phospho-alpha-D-ribose 1-diphosphate + L-Glutamine => 5-Phosphoribosylamine. 5-Phosphoribosylamine + Diphosphate + L-Glutamate <=> L-Glutamine + 5-Phospho-alpha-D-ribose 1-diphosphate + H2O (R01072, EC 2.4.2.14). Catalysed by amidophosphoribosyltransferase: purF (LA02_348).
2) 5-Phosphoribosylamine => 5'-Phosphoribosylglycinamide. ATP + 5-Phosphoribosylamine + Glycine <=> ADP + Orthophosphate + 5'-Phosphoribosylglycinamide (R04144, EC 6.3.4.13). Catalysed by fusion protein PurCD: purD (LA02_24).
3) 5'-Phosphoribosylglycinamide => 5'-Phosphoribosyl-N-formylglycinamide. 10-Formyltetrahydrofolate + 5'-Phosphoribosylglycinamide <=> Tetrahydrofolate + 5'-Phosphoribosyl-N-formylglycinamide (R04325, EC 2.1.2.2). Catalysed by phosphoribosylglycinamide formyltransferase 1: purN (LA02_23). Alternatively: Formate + ATP + 5'-Phosphoribosylglycinamide <=> ADP + Orthophosphate + 5'-Phosphoribosyl-N-formylglycinamide (R06974, EC 6.3.1.21). Catalysed by phosphoribosylglycinamide formyltransferase 2: purT (LA02_400).
4) 5'-Phosphoribosyl-N-formylglycinamide => 2-(Formamido)-N1-(5'-phosphoribosyl)acetamidine. ATP + 5'-Phosphoribosyl-N-formylglycinamide + L-Glutamine + H2O <=> ADP + Orthophosphate + 2-(Formamido)-N1-(5'-phosphoribosyl)acetamidine + L-Glutamate (R04463, EC 6.3.5.3). Catalysed by phosphoribosylformylglycinamidine synthase: purL (LA02_347).
5) 2-(Formamido)-N1-(5'-phosphoribosyl)acetamidine => Aminoimidazole ribotide. ATP + 2-(Formamido)-N1-(5'-phosphoribosyl)acetamidine <=> ADP + Orthophosphate + Aminoimidazole ribotide (R04208, EC 6.3.3.1). Catalysed by phosphoribosylformylglycinamidine cyclo-ligase: purM (LA02_25).
6) Aminoimidazole ribotide => 5-Carboxyamino-1-(5-phospho-D-ribosyl)imidazole. ATP + Aminoimidazole ribotide + HCO3- <=> ADP + Orthophosphate + 5-Carboxyamino-1-(5-phospho-D-ribosyl)imidazole (R07404, EC 6.3.4.18). Catalysed by 5-(carboxyamino)imidazole ribonucleotide synthase: purK (LA02_20).
7) 5-Carboxyamino-1-(5-phospho-D-ribosyl)imidazole <=> 1-(5-Phospho-D-ribosyl)-5-amino-4-imidazolecarboxylate (R07405, EC 5.4.99.18). Catalysed by 5-(carboxyamino)imidazole ribonucleotide mutase: purE (LA02_22).
8) 1-(5-Phospho-D-ribosyl)-5-amino-4-imidazolecarboxylate <=> 1-(5'-Phosphoribosyl)-5-amino-4-(N-succinocarboxamide)-imidazole. ATP + 1-(5-Phospho-D-ribosyl)-5-amino-4-imidazolecarboxylate + L-Aspartate <=> ADP + Orthophosphate + 1-(5'-Phosphoribosyl)-5-amino-4-(N-succinocarboxamide)-imidazole (R04591, EC 6.3.2.6). Catalysed by fusion protein PurCD: purD.
9) 1-(5'-Phosphoribosyl)-5-amino-4-(N-succinocarboxamide)-imidazole <=> 1-(5'-Phosphoribosyl)-5-amino-4-imidazolecarboxamide. 1-(5'-Phosphoribosyl)-5-amino-4-(N-succinocarboxamide)-imidazole <=> Fumarate + 1-(5'-Phosphoribosyl)-5-amino-4-imidazolecarboxamide (R04559, EC 4.3.2.2). Catalysed by adenylosuccinate lyase: purB (LA02_342).
10) 1-(5'-Phosphoribosyl)-5-amino-4-imidazolecarboxamide => 1-(5'-Phosphoribosyl)-5-formamido-4-imidazolecarboxamide. 10-Formyltetrahydrofolate + 1-(5'-Phosphoribosyl)-5-amino-4-imidazolecarboxamide <=> Tetrahydrofolate + 1-(5'-Phosphoribosyl)-5-formamido-4-imidazolecarboxamide (R04560, EC 2.1.2.3). Catalysed by phosphoribosylaminoimidazolecarboxamide formyltransferase / IMP cyclohydrolase: purH (LA02_262).
11) 1-(5'-Phosphoribosyl)-5-formamido-4-imidazolecarboxamide <=> IMP. IMP + H2O <=> 1-(5'-Phosphoribosyl)-5-formamido-4-imidazolecarboxamide (R01127, EC 3.5.4.10). Catalysed by phosphoribosylaminoimidazolecarboxamide formyltransferase / IMP cyclohydrolase: purH.

Reaction sequence 2
1) IMP => Xanthosine 5'-phosphate. IMP + NAD+ + H2O <=> Xanthosine 5'-phosphate + NADH + H+ (R01130, EC 1.1.1.205). Catalysed by IMP dehydrogenase: guaB (LA02_1779).
2) Xanthosine 5'-phosphate => GMP. ATP + Xanthosine 5'-phosphate + Ammonia <=> AMP + Diphosphate + GMP (R01230, EC 6.3.5.2). Catalysed by GMP synthase (glutamine-hydrolysing): guaA (LA02_1417). Alternatively: ATP + Xanthosine 5'-phosphate + L-Glutamine + H2O <=> AMP + Diphosphate + GMP + L-Glutamate (R01231, EC 6.3.5.2). Catalysed by GMP synthase (glutamine-hydrolysing): guaA.
3) GMP <=> GDP. ATP + GMP <=> ADP + GDP (R00332, EC 2.7.4.8). Catalysed by guanylate kinase: gmk (LA02_1579).
4) GDP <=> GTP. ATP + GDP <=> ADP + GTP (R00330, EC 2.7.4.6). Catalysed by nucleoside-diphosphate kinase: LA02_161.

Reaction sequence 3
1) IMP => N6-(1,2-Dicarboxyethyl)-AMP. GTP + IMP + L-Aspartate <=> GDP + Orthophosphate + N6-(1,2-Dicarboxyethyl)-AMP (R01135, EC 6.3.4.4). Catalysed by adenylosuccinate synthase: purA (LA02_261).
2) N6-(1,2-Dicarboxyethyl)-AMP => AMP. N6-(1,2-Dicarboxyethyl)-AMP <=> Fumarate + AMP (R01083, EC 4.3.2.2). Catalysed by adenylosuccinate lyase: purB.
3) AMP <=> ADP. ATP + AMP <=> 2 ADP (R00127, EC 2.7.4.3). Catalysed by adenylate kinase: LA02_1283.
4) ADP <=> ATP. ATP + NDP <=> ADP + Nucleoside triphosphate (R00331, EC 2.7.4.6). Catalysed by nucleoside-diphosphate kinase: LA02_161.

Reaction sequence 4
1) ADP => dADP. dADP + Thioredoxin disulfide + H2O <=> Thioredoxin + ADP (R02017, EC 1.17.4.1). Catalysed by ribonucleoside-diphosphate reductase alpha chain: LA02_1315; ribonucleoside-diphosphate reductase beta chain: LA02_1313.
2) dADP <=> dATP. ATP + dADP <=> ADP + dATP (R01137, EC 2.7.4.6). Catalysed by nucleoside-diphosphate kinase: LA02_161.
3) New starting compound: GDP => dGDP. dGDP + Thioredoxin disulfide + H2O <=> GDP + Thioredoxin (R02019, EC 1.17.4.1). Catalysed by ribonucleoside-diphosphate reductase alpha chain: LA02_1315; ribonucleoside-diphosphate reductase beta chain: LA02_1313.
4) dGDP <=> dGTP. ATP + dGDP <=> ADP + dGTP (R01857, EC 2.7.4.6). Catalysed by nucleoside-diphosphate kinase: LA02_161.
5) New starting compound: CDP => dCDP. dCDP + Thioredoxin disulfide + H2O <=> Thioredoxin + CDP (R02024, EC 1.17.4.1). Catalysed by ribonucleoside-diphosphate reductase alpha chain: LA02_1315; ribonucleoside-diphosphate reductase beta chain: LA02_1313.
6) dCDP => dCTP. ATP + dCDP <=> ADP + dCTP (R02326, EC 2.7.4.6). Catalysed by nucleoside-diphosphate kinase: LA02_161.
7) New starting compound: UDP => dUDP. dUDP + Thioredoxin disulfide + H2O <=> Thioredoxin + UDP (R02018, EC 1.17.4.1). Catalysed by ribonucleoside-diphosphate reductase alpha chain: LA02_1315; ribonucleoside-diphosphate reductase beta chain: LA02_1313.
8) dUDP => dUTP. ATP + dUDP <=> ADP + dUTP (R02331, EC 2.7.4.6). Catalysed by nucleoside-diphosphate kinase: LA02_161.

Reaction sequence 5 (genes listed for only part of it)
1) GMP => Guanosine. Reaction R01227. No gene is listed for this step.
2) Guanosine <=> Guanine. Guanosine + Orthophosphate <=> Guanine + alpha-D-Ribose 1-phosphate (R02147, EC 2.4.2.1). Catalysed by purine-nucleoside phosphorylase: deoD (LA02_1771); purine-nucleoside/S-methyl-5'-thioadenosine phosphorylase / adenosine deaminase: LA02_1262.
3) Guanine => Xanthine. Guanine + H2O <=> Xanthine + Ammonia (R01676, EC 3.5.4.3). Catalysed by guanine deaminase: guaD (LA02_950).
4) Xanthine => Urate. Reaction R02103 or R02107. No gene is listed for this step.

Further reactions
- Adenosine => Inosine. Adenosine + H2O <=> Inosine + Ammonia (R01560, EC 3.5.4.4). Catalysed by purine-nucleoside/S-methyl-5'-thioadenosine phosphorylase / adenosine deaminase: LA02_1262.
- Inosine <=> Hypoxanthine. Inosine + Orthophosphate <=> Hypoxanthine + alpha-D-Ribose 1-phosphate (R01863, EC 2.4.2.1). Catalysed by purine-nucleoside phosphorylase: deoD; purine-nucleoside/S-methyl-5'-thioadenosine phosphorylase / adenosine deaminase: LA02_1262.
- D-Ribose 5-phosphate => 5-Phospho-alpha-D-ribose 1-diphosphate. ATP + D-Ribose 5-phosphate <=> AMP + 5-Phospho-alpha-D-ribose 1-diphosphate (R01049, EC 2.7.6.1). Catalysed by ribose-phosphate pyrophosphokinase: prs (LA02_1661).
- 1-(5'-Phosphoribosyl)-5-amino-4-imidazolecarboxamide <=> 5-Amino-4-imidazolecarboxyamide. 1-(5'-Phosphoribosyl)-5-amino-4-imidazolecarboxamide + Diphosphate <=> 5-Amino-4-imidazolecarboxyamide + 5-Phospho-alpha-D-ribose 1-diphosphate (R04378, EC 2.4.2.7). Catalysed by adenine phosphoribosyltransferase: apt (LA02_276).
- Hypoxanthine => IMP. IMP + Diphosphate <=> Hypoxanthine + 5-Phospho-alpha-D-ribose 1-diphosphate (R01132, EC 2.4.2.8). Catalysed by hypoxanthine phosphoribosyltransferase: hpt (LA02_260).
- Adenine <=> Deoxyadenosine. Deoxyadenosine + Orthophosphate <=> Adenine + 2-Deoxy-D-ribose 1-phosphate (R02557, EC 2.4.2.1). Catalysed by purine-nucleoside phosphorylase: deoD.
- dAMP <=> dADP. ATP + dAMP <=> ADP + dADP (R01547, EC 2.7.4.3). Catalysed by adenylate kinase: LA02_1283.
- Deoxyinosine <=> Hypoxanthine. Deoxyinosine + Orthophosphate <=> Hypoxanthine + 2-Deoxy-D-ribose 1-phosphate (R02748, EC 2.4.2.1). Catalysed by purine-nucleoside phosphorylase: deoD.
- AMP <=> Adenine. AMP + Diphosphate <=> Adenine + 5-Phospho-alpha-D-ribose 1-diphosphate (R00190, EC 2.4.2.7). Catalysed by adenine phosphoribosyltransferase: apt.
- Adenosine <=> Adenine. Adenosine + Orthophosphate <=> Adenine + alpha-D-Ribose 1-phosphate (R01561, EC 2.4.2.1). Catalysed by purine-nucleoside phosphorylase: deoD; purine-nucleoside/S-methyl-5'-thioadenosine phosphorylase / adenosine deaminase: LA02_1262.
- Xanthine => Xanthosine 5'-phosphate. Xanthosine 5'-phosphate + Diphosphate <=> Xanthine + 5-Phospho-alpha-D-ribose 1-diphosphate (R02142, EC 2.4.2.8). Catalysed by hypoxanthine phosphoribosyltransferase: hpt.
- Xanthosine <=> Xanthine. Xanthosine + Orthophosphate <=> Xanthine + alpha-D-Ribose 1-phosphate (R02297, EC 2.4.2.1). Catalysed by purine-nucleoside phosphorylase: deoD.
- P1,P4-Bis(5'-adenosyl)tetraphosphate => ADP. P1,P4-Bis(5'-adenosyl)tetraphosphate + H2O <=> 2 ADP (R00125, EC 3.6.1.41). Catalysed by bis(5'-nucleosyl)-tetraphosphatase (symmetrical): apaH (LA02_1888).
- Guanine => GMP. GMP + Diphosphate <=> Guanine + 5-Phospho-alpha-D-ribose 1-diphosphate (R01229, EC 2.4.2.8). Catalysed by hypoxanthine phosphoribosyltransferase: hpt.
- dGTP => dGMP. dGTP + H2O <=> dGMP + Diphosphate (R01855, EC 3.6.1.-). Catalysed by XTP/dITP diphosphohydrolase: rdgB (LA02_825).
- dGMP <=> dGDP. ATP + dGMP <=> ADP + dGDP (R02090, EC 2.7.4.8). Catalysed by guanylate kinase: gmk.
- N6-Succino-2-amino-2'-deoxyadenylate => dZMP. N6-Succino-2-amino-2'-deoxyadenylate <=> dZMP + Fumarate (R12851, EC 4.3.2.2). Catalysed by adenylosuccinate lyase: purB.
- dZMP => dZDP. dZMP + ATP <=> dZDP + ADP (R12852, EC 2.7.4.8). Catalysed by guanylate kinase: gmk.
- dZDP => dZTP. dZDP + ATP <=> dZTP + ADP (R12853, EC 2.7.4.6). Catalysed by nucleoside-diphosphate kinase: LA02_161.
- Deoxyguanosine <=> Guanine. Deoxyguanosine + Orthophosphate <=> Guanine + 2-Deoxy-D-ribose 1-phosphate (R01969, EC 2.4.2.1). Catalysed by purine-nucleoside phosphorylase: deoD.
- dGTP => Deoxyguanosine. dGTP + H2O <=> Deoxyguanosine + Triphosphate (R01856, EC 3.1.5.1). Catalysed by dGTPase: dgt (LA02_1816).
- GTP => Guanosine 3'-diphosphate 5'-triphosphate. ATP + GTP <=> AMP + Guanosine 3'-diphosphate 5'-triphosphate (R00429, EC 2.7.6.5). Catalysed by GTP pyrophosphokinase: LA02_780; GTP diphosphokinase / guanosine-3',5'-bis(diphosphate) 3'-diphosphatase: LA02_1181.
- Guanosine 3'-diphosphate 5'-triphosphate <=> Guanosine 3',5'-bis(diphosphate). Guanosine 3'-diphosphate 5'-triphosphate + H2O <=> Guanosine 3',5'-bis(diphosphate) + Orthophosphate (R03409, EC 3.6.1.11, 3.6.1.40). Catalysed by exopolyphosphatase / guanosine-5'-triphosphate,3'-diphosphate pyrophosphatase: LA02_929.
- Guanosine 3',5'-bis(diphosphate) <=> GDP. Guanosine 3',5'-bis(diphosphate) + H2O <=> GDP + Diphosphate (R00336, EC 3.1.7.2). Catalysed by GTP diphosphokinase / guanosine-3',5'-bis(diphosphate) 3'-diphosphatase: LA02_1181.
- IDP <=> ITP. ATP + IDP <=> ADP + ITP (R00722, EC 2.7.4.6). Catalysed by nucleoside-diphosphate kinase: LA02_161.
- ITP => IMP. ITP + H2O <=> IMP + Diphosphate (R00720, EC 3.6.1.66). Catalysed by XTP/dITP diphosphohydrolase: rdgB.
- alpha-D-Ribose 1-phosphate <=> D-Ribose 5-phosphate (R01057, EC 5.4.2.2, 5.4.2.7). Catalysed by phosphoglucomutase: pgm (LA02_1939); phosphopentomutase: deoB (LA02_661).
- XTP => Xanthosine 5'-phosphate. XTP + H2O <=> Xanthosine 5'-phosphate + Diphosphate (R02720, EC 3.6.1.66). Catalysed by XTP/dITP diphosphohydrolase: rdgB.
- dIDP <=> dITP. ATP + dIDP <=> ADP + dITP (R03530, EC 2.7.4.6). Catalysed by nucleoside-diphosphate kinase: LA02_161.
- dITP => 2'-Deoxyinosine 5'-phosphate. dITP + H2O <=> 2'-Deoxyinosine 5'-phosphate + Diphosphate (R03531, EC 3.6.1.66). Catalysed by XTP/dITP diphosphohydrolase: rdgB.
- Sulfate => Adenylyl sulfate. ATP + Sulfate <=> Diphosphate + Adenylyl sulfate (R00529, EC 2.7.7.4). Catalysed by sulfate adenylyltransferase subunit 1: cysN (LA02_906); sulfate adenylyltransferase subunit 2: cysD (LA02_904).
- Adenylyl sulfate => 3'-Phosphoadenylyl sulfate. ATP + Adenylyl sulfate <=> ADP + 3'-Phosphoadenylyl sulfate (R00509, EC 2.7.1.25). Catalysed by adenylylsulfate kinase: cysC (LA02_908).

Name of this pathway: Purine metabolism - Francisella philomiragia GA01-2801
KEGG pathway fpj00230
Class: Metabolism > Nucleotide metabolism

Modules complete in this genome
- De novo purine biosynthesis, PRPP + glutamine => IMP (M00048)
- Adenine ribonucleotide biosynthesis, IMP => ADP,ATP (M00049)
- Guanine ribonucleotide biosynthesis, IMP => GDP,GTP (M00050)
- Deoxyribonucleotide biosynthesis, ADP/GDP/CDP/UDP => dATP/dGTP/dCTP/dUTP (M00053)
- PRPP biosynthesis, ribose-5P => PRPP (M00005)
